Model Exported from COBRA Toolbox (emilpaulitz/PCM): MetaCyc:TCA cycle variation V (plant)
Organism: an organism or community that the file does not name
7 reactions and 4 genes.

1. 2-oxoglutarate:NAD+ 2-oxidoreductase (CoA-succinylating);
   alpha-Ketoglutarate, 2-Oxoglutarate + Coenzyme A + Nicotinamide adenine dinucleotide → Nicotinamide adenine dinucleotide - reduced + H+, proton + Succinyl-CoA + CO2, carbon dioxide  (chloroplast)
   Genes: ATZin9_3G26170
   Note: Evidence and GPR from Uniprot or BRENDA

2. (S)-malate:NAD+ oxidoreductase (reversible), EC 1.1.1.37
   Nicotinamide adenine dinucleotide - reduced + Oxaloacetate + H+, proton → Malate + Nicotinamide adenine dinucleotide  (chloroplast)
   Genes: ATZin9_3G43100

3. (S)-malate:NAD+ oxidoreductase, EC 1.1.1.37
   Malate + Nicotinamide adenine dinucleotide → Nicotinamide adenine dinucleotide - reduced + Oxaloacetate + H+, proton  (chloroplast)
   Genes: ATZin9_3G43100

4. acetyl-CoA:oxaloacetate C-acetyltransferase (thioester-hydrolysing), EC 2.3.3.1, 2.3.3.3, 2.3.3.5, 2.3.3.16
   H2O, water + [FA0705] CoA 2:0 [Acetyl coenzyme A] + Oxaloacetate → H+, proton + Citrate + Coenzyme A  (chloroplast)

5. citrate hydro-lyase (cis-aconitate-forming), EC 4.2.1.3
   Citrate → H2O, water + cis-Aconitate  (chloroplast)
   Genes: ATZin9_2G14970

6. citrate hydro-lyase (cis-aconitate-forming) (reversible), EC 4.2.1.3
   H2O, water + cis-Aconitate → Citrate  (chloroplast)
   Genes: ATZin9_2G14970

7. 2-oxoglutarate:NAD+ 2-oxidoreductase (CoA-succinylating);
   alpha-Ketoglutarate, 2-Oxoglutarate + Coenzyme A + Nicotinamide adenine dinucleotide → Nicotinamide adenine dinucleotide - reduced + H+, proton + Succinyl-CoA + CO2, carbon dioxide  (chloroplast)
   Genes: ATZin9_4G24020
   Note: Evidence and GPR from Uniprot or BRENDA